Cardiolipin Biosynthesis CL(18:2(9Z,11Z)/16:0/16:1(9Z)/18:1(9Z)) (SMP0293967, PW299594)

Organism: Mus musculus
Category: Metabolite Pathway / Metabolic
Propagated by homology from PW218111

Description:
Cardiolipin (CL) is an important component of the inner mitochondrial membrane where it constitutes about 20% of the total lipid composition. It is essential for the optimal function of numerous enzymes that are involved in mitochondrial energy metabolism (Wikipedia). Cardiolipin biosynthesis occurs mainly in the mitochondria, but there also exists an alternative synthesis route for CDP-diacylglycerol that takes place in the endoplasmic reticulum. This second route may supplement this pathway. All membrane-localized enzymes are coloured dark green in the image. First, dihydroxyacetone phosphate (or glycerone phosphate) from glycolysis is used by the cytosolic enzyme glycerol-3-phosphate dehydrogenase [NAD(+)] to synthesize sn-glycerol 3-phosphate. Second, the mitochondrial outer membrane enzyme glycerol-3-phosphate acyltransferase esterifies an acyl-group to the sn-1 position of sn-glycerol 3-phosphate to form 1-acyl-sn-glycerol 3-phosphate (lysophosphatidic acid or LPA). Third, the enzyme 1-acyl-sn-glycerol-3-phosphate acyltransferase converts LPA into phosphatidic acid (PA or 1,2-diacyl-sn-glycerol 3-phosphate) by esterifying an acyl-group to the sn-2 position of the glycerol backbone. PA is then transferred to the inner mitochondrial membrane to continue cardiolipin synthesis. Fourth, magnesium-dependent phosphatidate cytidylyltransferase catalyzes the conversion of PA into CDP-diacylglycerol. Fifth, CDP-diacylglycerol--glycerol-3-phosphate 3-phosphatidyltransferase synthesizes phosphatidylglycerophosphate (PGP). Sixth, phosphatidylglycerophosphatase and protein-tyrosine phosphatase dephosphorylates PGP to form phosphatidylglycerol (PG). Last, cardiolipin synthase catalyzes the synthesis of cardiolipin by transferring a phosphatidyl group from a second CDP-diacylglycerol to PG. It requires a divalent metal cation cofactor.

Reactions among these elements:
1. Dihydroxyacetone phosphate + NADH => Glycerol 3-phosphate + NAD; catalysed by Glycerol-3-phosphate dehydrogenase [NAD(+)], cytoplasmic (Gpd1)

Proteins:
Glycerol-3-phosphate dehydrogenase [NAD(+)], cytoplasmic (Gpd1, P13707); Glycerol-3-phosphate dehydrogenase [NAD(+)], cytoplasmic (Gpd1, Q5DTS5); 1-Acyl-sn-glycerol-3-phosphate acyltransferase epsilon (Agpat5, Q9D1E8); 1-acyl-sn-glycerol-3-phosphate acyltransferase epsilon (Agpat5, Q8CGN6); Phosphatidate cytidylyltransferase 2 (Cds2, Q99L43); Phosphatidate cytidylyltransferase 2 (Cds2, Q6NSU1); CDP-diacylglycerol--glycerol-3-phosphate 3-phosphatidyltransferase, mitochondrial (Pgs1, Q8BHF7); CDP-diacylglycerol--glycerol-3-phosphate 3-phosphatidyltransferase, mitochondrial (Pgs1, Q8R4R7); Phosphatidylglycerophosphatase and protein-tyrosine phosphatase 1 (Ptpmt1, Q66GT5); Phosphatidylglycerophosphatase and protein-tyrosine phosphatase 1 (Ptpmt1, Q9D622); Glycerol-3-phosphate acyltransferase; Cardiolipin synthase

Genes in the diagram:
Gpam, Crls1

Metabolites:
(9Z,11Z)-Octadecadienoyl-CoA; CDP-DG(16:1(9Z)/18:1(9Z)); Coenzyme A; Cytidine monophosphate; Cytidine triphosphate; Dihydroxyacetone phosphate; Glycerol 3-phosphate; Hydrogen Ion; NAD; NADH; PG(16:0/16:0); Phosphate; Pyrophosphate; Water

References:
PMID 3027100, PMID 3755721, PMID 3015943, PMID 1721057, PMID 16682971, PMID 16141072